Pentose and glucuronate interconversions in Serratia liquefaciens
Subsystem of Serratia_liquefaciens_S38_bc38__testmultiplegenomes_RAST_fbamodel_SEED_model (TheMEMOLab/SalmonMicrobialGenomeAtlas_SMGA), a genome-scale metabolic model of Serratia liquefaciens. It holds 21 reactions and 27 genes.
The model file names no subsystems; reactions are grouped by the subsystem or pathway that their identifiers have in BiGG, VMH, KEGG or MetaCyc, so a group may be only a fragment of its pathway.

- ATP + D-Ribulose → ADP + H+ + D-Ribulose5-phosphate in the cytosol_0. ATP:D-ribulose 5-phosphotransferase (EC 2.7.1.16, 2.7.1.47), encoded by Serratia_liquefaciens_S38_bc38__testmultiplegenomes.RAST.CDS.3236 or Serratia_liquefaciens_S38_bc38__testmultiplegenomes.RAST.CDS.651.
- L-Arabinose ⇌ L-Ribulose in the cytosol_0. L Arabinose aldose ketose isomerase (EC 5.3.1.4), encoded by Serratia_liquefaciens_S38_bc38__testmultiplegenomes.RAST.CDS.652.
- ATP + L-Ribulose → ADP + H+ + L-ribulose-5-phosphate in the cytosol_0. ATP:L-ribulose 5-phosphotransferase (EC 2.7.1.16), encoded by Serratia_liquefaciens_S38_bc38__testmultiplegenomes.RAST.CDS.651.
- L-ribulose-5-phosphate ⇌ D-Xylulose5-phosphate in the cytosol_0. L-ribulose-5-phosphate 4-epimerase (EC 5.1.3.4), encoded by Serratia_liquefaciens_S38_bc38__testmultiplegenomes.RAST.CDS.3909 or Serratia_liquefaciens_S38_bc38__testmultiplegenomes.RAST.CDS.223 or Serratia_liquefaciens_S38_bc38__testmultiplegenomes.RAST.CDS.3305.
- L-ribulose-5-phosphate ⇌ L-Xylulose 5-phosphate in the cytosol_0. L-ribulose-5-phosphate 3-epimerase (EC 5.-.-.-, 5.1.3.1, 5.1.3.22), encoded by Serratia_liquefaciens_S38_bc38__testmultiplegenomes.RAST.CDS.3910 or Serratia_liquefaciens_S38_bc38__testmultiplegenomes.RAST.CDS.3304.
- Xylose ⇌ D-Lyxulose in the cytosol_0. D xylose aldose ketose isomerase (EC 5.3.1.5), encoded by Serratia_liquefaciens_S38_bc38__testmultiplegenomes.RAST.CDS.2932.
- ATP + D-Lyxulose → ADP + H+ + D-Xylulose5-phosphate in the cytosol_0. ATP:D-xylulose 5-phosphotransferase (EC 2.7.1.17), encoded by Serratia_liquefaciens_S38_bc38__testmultiplegenomes.RAST.CDS.2933.
- UTP + Glucose-1-phosphate → PPi + UDP-glucose in the cytosol_0. UTP:alpha-D-glucose-1-phosphate uridylyltransferase (EC 2.7.7.9), encoded by Serratia_liquefaciens_S38_bc38__testmultiplegenomes.RAST.CDS.1416 or Serratia_liquefaciens_S38_bc38__testmultiplegenomes.RAST.CDS.1415 or Serratia_liquefaciens_S38_bc38__testmultiplegenomes.RAST.CDS.154.
- H2O + 2 NAD + UDP-glucose ⇌ 2 NADH + 3 H+ + UDPglucuronate in the cytosol_0. UDP glucose NAD plus 6 oxidoreductase (EC 1.1.1.22), encoded by Serratia_liquefaciens_S38_bc38__testmultiplegenomes.RAST.CDS.155.
- NADP + 3-Dehydro-L-gulonate ⇌ NADPH + H+ + 2,3-Dioxo-L-gulonate in the cytosol_0. 3-Dehydro-L-gulonate:NADP+ 2-oxidoreductase (EC 1.1.1.130), encoded by Serratia_liquefaciens_S38_bc38__testmultiplegenomes.RAST.CDS.3915.
- NAD + 3-Dehydro-L-gulonate ⇌ NADH + H+ + 2,3-Dioxo-L-gulonate in the cytosol_0. 3-Dehydro-L-gulonate:NAD+ 2-oxidoreductase (EC 1.1.1.130), encoded by Serratia_liquefaciens_S38_bc38__testmultiplegenomes.RAST.CDS.3915.
- ATP + 3-Dehydro-L-gulonate → ADP + H+ + 3-keto-L-gulonate-6-phosphate in the cytosol_0. ATP:3-dehydro-L-gulonate 6-phosphotransferase (EC 2.7.1.53), encoded by Serratia_liquefaciens_S38_bc38__testmultiplegenomes.RAST.CDS.3912.
- H+ + 3-keto-L-gulonate-6-phosphate → CO2 + L-Xylulose 5-phosphate in the cytosol_0. 3-dehydro-L-gulonate-6-phosphate carboxy-lyase (EC 4.1.1.85), encoded by Serratia_liquefaciens_S38_bc38__testmultiplegenomes.RAST.CDS.3911 or Serratia_liquefaciens_S38_bc38__testmultiplegenomes.RAST.CDS.3303.
- D-Galacturonate ⇌ D-Tagaturonate in the cytosol_0. D Galacturonate aldose ketose isomerase (EC 5.3.1.12), encoded by Serratia_liquefaciens_S38_bc38__testmultiplegenomes.RAST.CDS.3619.
- galacturonate ⇌ D-Tagaturonate in the cytosol_0. D-Galacturonate aldose-ketose-isomerase (EC 5.3.1.12), encoded by Serratia_liquefaciens_S38_bc38__testmultiplegenomes.RAST.CDS.3619.
- H2O + NADP + 2,5-Dioxopentanoate → NADPH + 2-Oxoglutarate + 2 H+ in the cytosol_0. 2,5-dioxopentanoate:NADP+ 5-oxidoreductase (EC 1.2.1.26, 1.2.1.3), encoded by Serratia_liquefaciens_S38_bc38__testmultiplegenomes.RAST.CDS.1128.
- D-Altronate → H2O + 2-keto-3-deoxygluconate in the cytosol_0. D altronate hydro lyase 2 dehydro 3 deoxy D gluconate forming (EC 4.2.1.7), encoded by Serratia_liquefaciens_S38_bc38__testmultiplegenomes.RAST.CDS.3620 or Serratia_liquefaciens_S38_bc38__testmultiplegenomes.RAST.CDS.4604.
- ATP + L-Lyxulose → ADP + H+ + L-Xylulose 5-phosphate in the cytosol_0. ATP:L-xylulose 5-phosphotransferase (EC 2.7.1.53), encoded by Serratia_liquefaciens_S38_bc38__testmultiplegenomes.RAST.CDS.3912.
- NAD + D-Mannonate ⇌ NADH + H+ + D-Fructuronate in the cytosol_0. D-Mannonate:NAD+ 5-oxidoreductase (EC 1.1.1.57), encoded by Serratia_liquefaciens_S38_bc38__testmultiplegenomes.RAST.CDS.4291 or Serratia_liquefaciens_S38_bc38__testmultiplegenomes.RAST.CDS.4646.
- Glucuronate ⇌ D-Fructuronate in the cytosol_0. D glucuronate aldose ketose isomerase (EC 5.3.1.12), encoded by Serratia_liquefaciens_S38_bc38__testmultiplegenomes.RAST.CDS.3619.
- D-Mannonate → H2O + 2-keto-3-deoxygluconate in the cytosol_0. D-mannonate hydro-lyase (EC 4.2.1.8), encoded by Serratia_liquefaciens_S38_bc38__testmultiplegenomes.RAST.CDS.4647 or Serratia_liquefaciens_S38_bc38__testmultiplegenomes.RAST.CDS.4294 or Serratia_liquefaciens_S38_bc38__testmultiplegenomes.RAST.CDS.3726.

Genes: Serratia_liquefaciens_S38_bc38__testmultiplegenomes.RAST.CDS.155, Serratia_liquefaciens_S38_bc38__testmultiplegenomes.RAST.CDS.2933, Serratia_liquefaciens_S38_bc38__testmultiplegenomes.RAST.CDS.3909, Serratia_liquefaciens_S38_bc38__testmultiplegenomes.RAST.CDS.223, Serratia_liquefaciens_S38_bc38__testmultiplegenomes.RAST.CDS.3305, Serratia_liquefaciens_S38_bc38__testmultiplegenomes.RAST.CDS.3236, Serratia_liquefaciens_S38_bc38__testmultiplegenomes.RAST.CDS.651, Serratia_liquefaciens_S38_bc38__testmultiplegenomes.RAST.CDS.652, Serratia_liquefaciens_S38_bc38__testmultiplegenomes.RAST.CDS.2932, Serratia_liquefaciens_S38_bc38__testmultiplegenomes.RAST.CDS.1416, Serratia_liquefaciens_S38_bc38__testmultiplegenomes.RAST.CDS.1415, Serratia_liquefaciens_S38_bc38__testmultiplegenomes.RAST.CDS.154, Serratia_liquefaciens_S38_bc38__testmultiplegenomes.RAST.CDS.3911, Serratia_liquefaciens_S38_bc38__testmultiplegenomes.RAST.CDS.3303, Serratia_liquefaciens_S38_bc38__testmultiplegenomes.RAST.CDS.3915, Serratia_liquefaciens_S38_bc38__testmultiplegenomes.RAST.CDS.3912, Serratia_liquefaciens_S38_bc38__testmultiplegenomes.RAST.CDS.3619, Serratia_liquefaciens_S38_bc38__testmultiplegenomes.RAST.CDS.1128, Serratia_liquefaciens_S38_bc38__testmultiplegenomes.RAST.CDS.3910, Serratia_liquefaciens_S38_bc38__testmultiplegenomes.RAST.CDS.3304, Serratia_liquefaciens_S38_bc38__testmultiplegenomes.RAST.CDS.3620, Serratia_liquefaciens_S38_bc38__testmultiplegenomes.RAST.CDS.4604, Serratia_liquefaciens_S38_bc38__testmultiplegenomes.RAST.CDS.4291, Serratia_liquefaciens_S38_bc38__testmultiplegenomes.RAST.CDS.4646, Serratia_liquefaciens_S38_bc38__testmultiplegenomes.RAST.CDS.4647, Serratia_liquefaciens_S38_bc38__testmultiplegenomes.RAST.CDS.4294, Serratia_liquefaciens_S38_bc38__testmultiplegenomes.RAST.CDS.3726